One subsystem of Mada106 (Talon-Jost/SynCom), a genome-scale metabolic model of an organism or community that the file does not name: 5 reactions.

reaction | equation | compartment | EC | gene rule | PMID
2'-Deoxyadenosine 5'-diphosphate:oxidized-thioredoxin 2'-oxidoreductase | ADP + trdrd -> H2O + dADP + trdox | cytosol | 1.17.4.1 | - | -
2'-Deoxyribonucleoside diphosphate:oxidized-thioredoxin 2'-oxidoreductase | H2O + trdox + 2'-Deoxyribonucleoside diphosphate <-> trdrd + Ribonucleoside diphosphate | cytosol | 1.17.4.1 | - | -
2'-Deoxyguanosine 5'-diphosphate:oxidized-thioredoxin 2'-oxidoreductase | GDP + trdrd -> H2O + dGDP + trdox | cytosol | 1.17.4.1 | - | -
2'-Deoxyuridine 5'-diphosphate:oxidized-thioredoxin 2'-oxidoreductase | UDP + trdrd -> H2O + trdox + dUDP | cytosol | 1.17.4.1 | - | -
2'-Deoxycytidine diphosphate:oxidized-thioredoxin 2'-oxidoreductase | CDP + trdrd -> H2O + dCDP + trdox | cytosol | 1.17.4.1 | - | -

Subsystem: adenosine deoxyribonucleotides de novo biosynthesis II